Glutamate Metabolism in an organism or community that the file does not name
Subsystem of target_model_Cluster02_nrps_t1pks (kaist-sbml/gem), a genome-scale metabolic model of an organism or community that the file does not name. It holds 6 reactions and 8 genes.

reaction | equation | compartment | EC | gene rule | PMID
Glutamate Decarboxylase | L-Glutamate + H+ => 4-Aminobutanoate + CO2 | cytoplasm | 4.1.1.15 | XNR_RS00570 or XNR_RS22795 | -
glutamate dehydrogenase (NAD, irreversible) | H2O + L-Glutamate + NAD+ => NADH + H+ + 2-Oxoglutarate + Ammonium | cytoplasm | 1.4.1.2, 1.4.1.3, 1.4.1.4 | XNR_RS09315 | -
glutamate dehydrogenase (NADP, irreversible) | NADPH + Ammonium + 2-Oxoglutarate + H+ => H2O + L-Glutamate + NADP+ | cytoplasm | - | XNR_RS16160 | -
glutamine synthetase | L-Glutamate + ATP + Ammonium => Phosphate + L-Glutamine + H+ + ADP | cytoplasm | 6.3.1.2 | XNR_RS23195 or XNR_RS22940 | -
glutaminase | H2O + L-Glutamine => L-Glutamate + Ammonium | cytoplasm | 1.4.1.13, 1.4.7.1, 3.5.1.2 | XNR_RS19100 | -
glutamate synthase (NADH2) | NADH + L-Glutamine + H+ + 2-Oxoglutarate => NAD+ + 2 L-Glutamate | cytoplasm | 1.4.1.14 | XNR_RS24040 | -

Genes: XNR_RS00570, XNR_RS22795, XNR_RS09315, XNR_RS16160, XNR_RS19100, XNR_RS23195, XNR_RS22940, XNR_RS24040